One subsystem of Microcystis_aeruginosa_TAIHU98_net_KBase_model (jackmeersman/ComputationalBiologyResearch), a genome-scale metabolic model of Microcystis aeruginosa TAIHU98: 4 reactions and 5 genes.
The model file names no subsystems; reactions are grouped by the subsystem or pathway that their identifiers have in BiGG, VMH, KEGG or MetaCyc, so a group may be only a fragment of its pathway.

1. UDP-N-acetylmuramate:L-alanine ligase (ADP-forming), EC 6.3.2.8
   ATP + L-Alanine + UDP-MurNAc -> ADP + Phosphate + H+ + UDP-N-acetylmuramoyl-L-alanine  (cytosol_0)
   Genes: kb|g.24499.CDS.2143

2. UDP-N-acetylmuramoyl-L-alanine:D-glutamate ligase(ADP-forming), EC 6.3.2.9
   ATP + D-Glutamate + UDP-N-acetylmuramoyl-L-alanine -> ADP + Phosphate + H+ + UDP-N-acetylmuramoyl-L-alanyl-D-glutamate  (cytosol_0)
   Genes: kb|g.24499.CDS.4941

3. glutamate racemase, EC 5.1.1.3
   L-Glutamate <-> D-Glutamate  (cytosol_0)
   Genes: ((kb|g.24499.CDS.91)) or ((kb|g.24499.CDS.1868))

4. D glutamate hydro lyase cyclizing 5 oxo D proline forming, EC 4.2.1.48
   D-Glutamate <-> H2O + 5-Oxo-D-proline  (cytosol_0)
   Genes: kb|g.24499.CDS.4743

Genes: kb|g.24499.CDS.4743, kb|g.24499.CDS.2143, kb|g.24499.CDS.4941, kb|g.24499.CDS.91, kb|g.24499.CDS.1868

Subsystem: D-Glutamine and D-glutamate metabolism